Generated from BioCyc Pathway/Genome Database (streppneumo/isp), a genome-scale metabolic model of an organism or community that the file does not name: subsystems with one or two reactions (part 2 of 2)
The model file names no subsystems; reactions are grouped by the subsystem or pathway that their identifiers have in BiGG, VMH, KEGG or MetaCyc, so a group may be only a fragment of its pathway.

superpathway of purines degradation in plants
- guanosine: C10H13N5O5 + H2O: H2O → D-ribose: + guanine: C5H5N5O in the CCO-CYTOSOL. Guanosine ribohydrolase, no gene assigned.
- XMP: C10H11N4O9P + H2O: H2O → xanthosine: C10H12N4O6 + phosphate: HO4P in the CCO-CYTOSOL. Xanthosine 5'-phosphate phosphohydrolase, no gene assigned.

superpathway of fatty acid biosynthesis initiation (E. coli)
- acetyl-CoA: C23H34N7O17P3S + a carboxylated-biotinylated [BCCP dimer]: → malonyl-CoA: C24H33N7O19P3S + a biotinylated [BCCP dimer]: in the CCO-CYTOSOL. RXN0-5055, no gene assigned.
- a holo-[acyl-carrier protein]: + malonyl-CoA: C24H33N7O19P3S + H+: H ⇌ coenzyme A: C21H32N7O16P3S + a malonyl-[acp]: in the CCO-CYTOSOL. malonyl-ACP:[acyl-carrier-protein] transferase, no gene assigned.

linustatin bioactivation
- linustatin: C16H27NO11 + H2O: H2O ⇌ linamarin: C10H17NO6 + beta-D-glucose: C6H12O6 in the CCO-CYTOSOL. RXN-13602, no gene assigned.

serotonin degradation
- 5-hydroxytryptophol: C10H11NO2 + NAD+: C21H26N7O14P2 ⇌ 5-hydroxyindole acetaldehyde: C10H9NO2 + NADH: C21H27N7O14P2 + H+: H in the CCO-CYTOSOL. 5-hydroxyindole acetaldehyde reductase, no gene assigned.
- 5-hydroxyindole acetaldehyde: C10H9NO2 + L-cysteine: C3H7NO2S ⇌ 5-hydroxyindole thiazolidine carboxylate: C13H14N2O3S + H2O: H2O in the CCO-CYTOSOL. RXN-10779, no gene assigned.

glycogen degradation II
- a limit dextrin: → a limit dextrin with short branches: in the CCO-CYTOSOL. (1->4)-alpha-D-glucan:(1->4)-alpha-D-glucan 4-alpha-D-glycosyltransferase, no gene assigned.

superpathway of acetate utilization and formation
- phosphate: HO4P + acetyl-CoA: C23H34N7O17P3S ⇌ acetylphosphate: C2H3O5P + coenzyme A: C21H32N7O16P3S in the CCO-CYTOSOL. Acetyl-CoA:orthophosphate acetyltransferase, no gene assigned.
- ADP: C10H12N5O10P2 + acetylphosphate: C2H3O5P → ATP: C10H12N5O13P3 + acetate: C2H3O2 in the CCO-CYTOSOL. ATP:acetate phosphotransferase, no gene assigned.

L-leucine degradation III
- 3-methylbutanol: C5H12O + NAD+: C21H26N7O14P2 ⇌ H+: H + 3-methylbutanal: C5H10O + NADH: C21H27N7O14P2 in the CCO-CYTOSOL. 3-Methylbutanol:NAD(P) oxidoreductase, no gene assigned.

guanylyl molybdenum cofactor biosynthesis
- H+: H + molybdenum cofactor: C10H10N5O8PS2Mo + GTP: C10H12N5O14P3 → guanylyl molybdenum cofactor: C20H22N10O15P2S2Mo + diphosphate: HO7P2 in the CCO-CYTOSOL. GTP:molybdenum cofactor guanylyltransferase, no gene assigned.

NAD phosphorylation and dephosphorylation
- NAD+: C21H26N7O14P2 + ATP: C10H12N5O13P3 ⇌ H+: H + NADP+: C21H25N7O17P3 + ADP: C10H12N5O10P2 in the CCO-CYTOSOL. ATP:NAD+ 2'-phosphotransferase, no gene assigned.

taxiphyllin bioactivation
- taxiphyllin: C14H17NO7 + H2O: H2O → 4-hydroxybenzaldehyde: C7H6O2 + hydrogen cyanide: CHN + beta-D-glucose: C6H12O6 in the CCO-CYTOSOL. RXN-13600, no gene assigned.

maltose degradation
- beta-D-glucose 1-phosphate: C6H11O9P → beta-D-glucose 6-phosphate: C6H11O9P in the CCO-CYTOSOL. beta-D-Glucose 1-phosphate 1,6-phosphomutase, no gene assigned.

flavin biosynthesis III (fungi)
- 3 H2O: H2O + GTP: C10H12N5O14P3 → 2 H+: H + diphosphate: HO7P2 + 2,5-diamino-6-(5-phospho-D-ribosylamino)pyrimidin-4(3H)-one: C9H14N5O8P + formate: CHO2 in the CCO-CYTOSOL. GTP 7,8-8,9-dihydrolase (pyrophosphate-forming), no gene assigned.

L-threonine degradation III (to methylglyoxal)
- aminoacetone: C3H8NO + H2O: H2O + oxygen: O2 → H+: H + methylglyoxal: C3H4O2 + ammonia: H3N + hydrogen peroxide: H2O2 in the CCO-CYTOSOL. Aminoacetone:oxygen oxidoreductase(deaminating)(flavin-containing), no gene assigned.

phytol degradation
- phytol: C20H40O + NAD+: C21H26N7O14P2 ⇌ phytenal: C20H38O + NADH: C21H27N7O14P2 + H+: H in the CCO-CYTOSOL. phytol dehydrogenase, no gene assigned.

D-galactose degradation I (Leloir pathway)
- UDP-D-glucose: C15H22N2O17P2 + alpha-D-galactose 1-phosphate: C6H11O9P → UDP-alpha-D-galactose: C15H22N2O17P2 + alpha-D-glucose 1-phosphate: C6H11O9P in the CCO-CYTOSOL. UDPglucose:alpha-D-galactose-1-phosphate uridylyltransferase, no gene assigned.
- beta-D-galactose: C6H12O6 → alpha-D-galactose: C6H12O6 in the CCO-CYTOSOL. D-galactose 1-epimerase, no gene assigned.

starch degradation II
- maltotriose: C18H32O16 + a glucan: ⇌ D-glucose: + a glucan: in the CCO-CYTOSOL. RXN-12391, no gene assigned.

pyrimidine ribonucleosides salvage III
- cytidine: C9H13N3O5 + H2O: H2O → D-ribose: + cytosine: C4H5N3O in the CCO-CYTOSOL. Cytidine ribohydrolase, no gene assigned.

linamarin degradation
- linamarin: C10H17NO6 + H2O: H2O ⇌ acetone cyanohydrin: C4H7NO + beta-D-glucose: C6H12O6 in the CCO-CYTOSOL. RXN-5341, no gene assigned.

aminopropanol phosphate biosynthesis II
- L-threonine: C4H9NO3 + NAD+: C21H26N7O14P2 → 2 H+: H + 2-amino-3-oxobutanoate: C4H6NO3 + NADH: C21H27N7O14P2 in the CCO-CYTOSOL. L-Threonine:NAD+ oxidoreductase, no gene assigned.
- 2 H+: H + 2-amino-3-oxobutanoate: C4H6NO3 → aminoacetone: C3H8NO + CO2: CO2 in the CCO-CYTOSOL. L-2-amino-3-oxobutanoate decarboxylation (spontaneous), no gene assigned.

S-methyl-5'-thioadenosine degradation I
- S-methyl-5'-thioadenosine: C11H15N5O3S + H2O: H2O → S-methyl-5-thio-D-ribose: C6H12O4S + adenine: C5H5N5 in the CCO-CYTOSOL. Methylthioadenosine methylthioribohydrolase, no gene assigned.

peptidoglycan biosynthesis IV (Enterococcus faecium)
- 2 N-acetylmuramoyl-L-alanyl-D-isoglutaminyl-N-(beta-D-asparaginyl)-L-lysyl-D-alanyl-D-alanine-diphosphoundecaprenyl-N-acetylglucosamine: C98H161N11O27P2 → H+: H + a peptidoglycan dimer (E. faeciums): C141H232N22O47P2 + di-trans,octa-cis-undecaprenyl diphosphate: C55H89O7P2 in the CCO-CYTOSOL. RXN-11350, no gene assigned.
- 2 a peptidoglycan dimer (E. faeciums): C141H232N22O47P2 + 3 H2O: H2O → H+: H + a peptidoglycan with D,D cross-link (E. faecium): C215H352N40O82P2 + 4 D-alanine: C3H7NO2 + di-trans,octa-cis-undecaprenyl diphosphate: C55H89O7P2 in the CCO-CYTOSOL. RXN-11351, no gene assigned.

thiamine diphosphate biosynthesis II (Bacillus)
- 2-(2-carboxy-4-methylthiazol-5-yl)ethyl phosphate: C7H7NO6PS + 4-amino-2-methyl-5-diphosphomethylpyrimidine: C6H8N3O7P2 + 2 H+: H → thiamin phosphate: C12H16N4O4PS + CO2: CO2 + diphosphate: HO7P2 in the CCO-CYTOSOL. 2-methyl-4-amino-5-hydroxymethylpyrimidine-diphosphate:2-(2-carboxy-4-methylthiazol-5-yl)ethyl phosphate 2-methyl-4-aminopyrimidine-5-methenyltransferase, no gene assigned.
- thiamin phosphate: C12H16N4O4PS + ATP: C10H12N5O13P3 → thiamin diphosphate: C12H16N4O7P2S + ADP: C10H12N5O10P2 in the CCO-CYTOSOL. ATP:thiamin-phosphate phosphotransferase, no gene assigned.

queuosine biosynthesis II (queuine salvage)
- a guanine34 in tRNA: + queuine: C12H14N5O3 + H+: H ⇌ queuosine at position 34 of a tRNA: + guanine: C5H5N5O in the CCO-CYTOSOL. Q-insertase, no gene assigned.

pyrimidine nucleobases salvage II
- H2O: H2O + cytosine: C4H5N3O → ammonia: H3N + uracil: C4H4N2O2 in the CCO-CYTOSOL. Cytosine aminohydrolase, no gene assigned.

cellulose degradation II (fungi)
- cellobiose: C12H22O11 + H2O: H2O ⇌ 2 beta-D-glucose: C6H12O6 in the CCO-CYTOSOL. cellobiose beta-glucosidase, no gene assigned.

trehalose degradation VI (periplasmic)
- alpha-D-glucose: C6H12O6 ⇌ beta-D-glucose: C6H12O6 in the CCO-CYTOSOL. alpha-D-Glucose 1-epimerase, no gene assigned.

L-alanine biosynthesis I
- L-valine: C5H11NO2 + 2-oxoglutarate: C5H4O5 ⇌ L-glutamate: C5H8NO4 + 3-methyl-2-oxobutanoate: C5H7O3 in the CCO-CYTOSOL. L-Valine:2-oxoglutarate aminotransferase, no gene assigned.
- pyruvate: C3H3O3 + L-valine: C5H11NO2 → L-alanine: C3H7NO2 + 3-methyl-2-oxobutanoate: C5H7O3 in the CCO-CYTOSOL. L-Valine:pyruvate aminotransferase, no gene assigned.

superpathway of tetrahydrofolate biosynthesis and salvage
- 10-formyl-tetrahydrofolate: C20H21N7O7 + 5-phospho-ribosyl-glycineamide: C7H14N2O8P → H+: H + tetrahydrofolate: C19H21N7O6 + 5'-phosphoribosyl-N-formylglycineamide: C8H13N2O9P in the CCO-CYTOSOL. 10-Formyltetrahydrofolate:5'-phosphoribosylglycinamide, no gene assigned.

noradrenaline and adrenaline degradation
- 3-methoxy-4-hydroxyphenylglycol: C9H12O4 + NAD+: C21H26N7O14P2 ⇌ 3-methoxy-4-hydroxyphenylglycolaldehyde: C9H10O4 + NADH: C21H27N7O14P2 + H+: H in the CCO-CYTOSOL. 3,4-dihydroxyphenylglycol dehydrogenase, no gene assigned.
- 3,4-dihydroxyphenylglycol: C8H10O4 + NAD+: C21H26N7O14P2 ⇌ 3,4-dihydroxyphenylglycolaldehyde: C8H8O4 + NADH: C21H27N7O14P2 + H+: H in the CCO-CYTOSOL. 3,4-Dihydroxyphenylethyleneglycol:NAD+ oxidoreductase, no gene assigned.

cardiolipin biosynthesis II
- a CDP-diacylglycerol: + an L-1-phosphatidyl-glycerol: ⇌ a cardiolipin: + cytidine-5'-monophosphate: C9H12N3O8P + H+: H in the CCO-CYTOSOL. RXN-8141, no gene assigned.

autoinducer AI-2 biosynthesis I
- 4,5-dihydroxy-2,3-pentanedione: C5H8O4 → (2R,4S)-2-methyl-2,4-dihydroxydihydrofuran-3-one: C5H8O4 in the CCO-CYTOSOL. RXN-10015, no gene assigned.
- (2R,4S)-2-methyl-2,4-dihydroxydihydrofuran-3-one: C5H8O4 + H2O: H2O → (2R,4S)-2-methyl-2,3,3,4-tetrahydroxytetrahydrofuran: C5H10O5 in the CCO-CYTOSOL. RXN-10017, no gene assigned.

fatty acid salvage
- trans-delta2-decenoyl-CoA: C31H48N7O17P3S + H2O: H2O → (S)-3-hydroxydecanoyl-CoA: C31H50N7O18P3S in the CCO-CYTOSOL. (S)-Hydroxydecanoyl-CoA hydro-lyase, no gene assigned.

tRNA-uridine 2-thiolation (bacteria)
- a tRNA containing 5-aminomethyl-2-thiouridine: + S-adenosyl-L-methionine: C15H23N6O5S ⇌ S-adenosyl-L-homocysteine: C14H20N6O5S + a 5-methylaminomethyl-2-thiouridine in tRNA: + H+: H in the CCO-CYTOSOL. tRNA (5-methylaminomethyl-2-thiouridylate)-methyltransferase, no gene assigned.

L-asparagine degradation I
- L-asparagine: C4H8N2O3 + H2O: H2O → H+: H + L-aspartate: C4H6NO4 + ammonia: H3N in the CCO-CYTOSOL. L-Asparagine amidohydrolase, no gene assigned.

D-galactose detoxification
- alpha-D-galactose: C6H12O6 + ATP: C10H12N5O13P3 → H+: H + alpha-D-galactose 1-phosphate: C6H11O9P + ADP: C10H12N5O10P2 in the CCO-CYTOSOL. ATP:D-galactose 1-phosphotransferase, no gene assigned.
- H+: H + alpha-D-galactose 1-phosphate: C6H11O9P + UTP: C9H11N2O15P3 ⇌ UDP-alpha-D-galactose: C15H22N2O17P2 + diphosphate: HO7P2 in the CCO-CYTOSOL. UTP:alpha-D-hexose-1-phosphate uridylyltransferase, no gene assigned.

pyrimidine deoxyribonucleosides salvage
- thymidine: C10H14N2O5 + ATP: C10H12N5O13P3 → H+: H + dTMP: C10H13N2O8P + ADP: C10H12N5O10P2 in the CCO-CYTOSOL. ATP:thymidine 5'-phosphotransferase, no gene assigned.
- 2'-deoxyuridine: C9H12N2O5 + ATP: C10H12N5O13P3 → H+: H + dUMP: C9H11N2O8P + ADP: C10H12N5O10P2 in the CCO-CYTOSOL. ATP:deoxyuridine 5'-phosphotransferase, no gene assigned.

fatty acid alpha-oxidation I
- a 2(R)-hydroperoxy fatty acid: + H+: H → a fatty aldehyde: + CO2: CO2 + H2O: H2O in the CCO-CYTOSOL. RXN-4122, no gene assigned.

NADH repair
- NADH: C21H27N7O14P2 + H2O: H2O → (R)-NADHX: C21H29N7O15P2 in the CCO-CYTOSOL. RXN-12754, no gene assigned.
- NADH: C21H27N7O14P2 + H2O: H2O → (S)-NADHX: C21H29N7O15P2 in the CCO-CYTOSOL. RXN-12753, no gene assigned.

superpathway of pentose and pentitol degradation
- D-xylitol: C5H12O5 + NADP+: C21H25N7O17P3 ⇌ L-xylulose: C5H10O5 + NADPH: C21H26N7O17P3 + H+: H in the CCO-CYTOSOL. Xylitol:NADP+ 4-oxidoreductase (L-xylulose-forming), no gene assigned.

fatty acid elongation -- saturated
- a trans-2-enoyl-[acyl-carrier protein]: + NADH: C21H27N7O14P2 + H+: H → a 2,3,4-saturated fatty acyl-[acp]: + NAD+: C21H26N7O14P2 in the CCO-CYTOSOL. 2,3,4-saturated-fatty-acid-[acp] reductase, no gene assigned.
- NADPH: C21H26N7O17P3 + a trans-2-enoyl-[acyl-carrier protein]: + H+: H → a 2,3,4-saturated fatty acyl-[acp]: + NADP+: C21H25N7O17P3 in the CCO-CYTOSOL. 2,3,4-saturated fatty acyl-[ACP] dehydrogenase, no gene assigned.

starch degradation III
- a maltodextrin: + phosphate: HO4P ⇌ a maltodextrin: + alpha-D-glucose 1-phosphate: C6H11O9P in the CCO-CYTOSOL. RXN-12171, no gene assigned.
- a long-linear glucan: + phosphate: HO4P ⇌ a long-linear glucan: + alpha-D-glucose 1-phosphate: C6H11O9P in the CCO-CYTOSOL. 1,4-alpha-D-Glucan:orthophosphate alpha-D-glucosyltransferase, no gene assigned.

ribose phosphorylation
- beta-D-ribofuranose: C5H10O5 ⇌ D-ribose: in the CCO-CYTOSOL. ribose pyranase, no gene assigned.

aspartate superpathway
- ammonia: H3N + ATP: C10H12N5O13P3 + nicotinate adenine dinucleotide: C21H24N6O15P2 → AMP: C10H12N5O7P + diphosphate: HO7P2 + NAD+: C21H26N7O14P2 in the CCO-CYTOSOL. Deamino-NAD+:ammonia ligase (AMP-forming), no gene assigned.

L-tryptophan degradation XIII (Stickland reaction)
- H+: H + NADH: C21H27N7O14P2 + indole-3-pyruvate: C11H8NO3 → indole-3-lactate: C11H10NO3 + NAD+: C21H26N7O14P2 in the CCO-CYTOSOL. Indolelactate:NAD+ oxidoreductase, no gene assigned.

methanol oxidation to formaldehyde II
- methanol: CH4O + NAD+: C21H26N7O14P2 ⇌ H+: H + formaldehyde: CH2O + NADH: C21H27N7O14P2 in the CCO-CYTOSOL. methanol:NAD+ oxidoreductase, no gene assigned.

formaldehyde oxidation II (glutathione-dependent)
- S-hydroxymethylglutathione: C11H18N3O7S → formaldehyde: CH2O + glutathione: C10H16N3O6S in the CCO-CYTOSOL. S-(hydroxymethyl)glutathione synthase, no gene assigned.

xylitol degradation
- D-xylitol: C5H12O5 + NAD+: C21H26N7O14P2 ⇌ D-xylulose: C5H10O5 + NADH: C21H27N7O14P2 + H+: H in the CCO-CYTOSOL. Xylitol:NAD+ 2-oxidoreductase (D-xylulose-forming), no gene assigned.

sulfolactate degradation III
- (R)-cysteate: C3H6NO5S + 2-oxoglutarate: C5H4O5 ⇌ 3-sulfopyruvate: C3H2O6S + L-glutamate: C5H8NO4 in the CCO-CYTOSOL. L-Cysteate:2-oxoglutarate aminotransferase, no gene assigned.

oleate beta-oxidation
- 2-trans,5-cis-tetradecadienoyl-CoA: C35H54N7O17P3S + H2O: H2O → 3-hydroxy-5-cis-tetradecenoyl-CoA: C35H56N7O18P3S in the CCO-CYTOSOL. RXN0-5393, no gene assigned.

thiamine diphosphate biosynthesis I (E. coli)
- 2-[(2R,5Z)-(2-carboxy-4-methylthiazol-5(2H)-ylidene]ethyl phosphate: C7H7NO6PS + 4-amino-2-methyl-5-diphosphomethylpyrimidine: C6H8N3O7P2 + 2 H+: H → thiamin phosphate: C12H16N4O4PS + CO2: CO2 + diphosphate: HO7P2 in the CCO-CYTOSOL. thiamin phosphate synthase, no gene assigned.

starch degradation V
- a maltodextrin: + beta-maltose: C12H22O11 ⇌ a maltodextrin: + alpha-D-glucose: C6H12O6 in the CCO-CYTOSOL. 4-alpha-glucosyltransferase, no gene assigned.

neolinustatin bioactivation
- neolinustatin: C17H29NO11 + H2O: H2O ⇌ lotaustralin: C11H19NO6 + beta-D-glucose: C6H12O6 in the CCO-CYTOSOL. RXN-13603, no gene assigned.

myo-inositol biosynthesis
- D-glucose 6-phosphate: C6H11O9P → 1D-myo-inositol (3)-monophosphate: C6H11O9P in the CCO-CYTOSOL. 1D-myo-inositol-3-phosphate lyase (isomerizing), no gene assigned.
- 1D-myo-inositol (3)-monophosphate: C6H11O9P + H2O: H2O → myo-inositol: C6H12O6 + phosphate: HO4P in the CCO-CYTOSOL. 1D-myo-Inositol 3-phosphate phosphahydrolase, no gene assigned.

pentose phosphate pathway (non-oxidative branch)
- D-glyceraldehyde 3-phosphate: C3H5O6P + D-sedoheptulose 7-phosphate: C7H13O10P → D-fructose 6-phosphate: C6H11O9P + D-erythrose 4-phosphate: C4H7O7P in the CCO-CYTOSOL. Sedoheptulose-7-phosphate:D-glyceraldehyde-3-phosphate, no gene assigned.

autoinducer AI-2 biosynthesis II (Vibrio)
- 4,5-dihydroxy-2,3-pentanedione: C5H8O4 → (2S,4S)-2-methyl-2,4-dihydroxydihydrofuran-3-one: C5H8O4 in the CCO-CYTOSOL. RXN-10016, no gene assigned.
- (2S,4S)-2-methyl-2,4-dihydroxydihydrofuran-3-one: C5H8O4 + H2O: H2O → (2S,4S)-2-methyl-2,3,3,4-tetrahydroxytetrahydrofuran: C5H10O5 in the CCO-CYTOSOL. RXN-10018, no gene assigned.

phytate degradation I
- H2O: H2O + 1D-myo-inositol (1)-monophosphate: C6H11O9P → myo-inositol: C6H12O6 + phosphate: HO4P in the CCO-CYTOSOL. myo-Inositol 1-phosphate phosphahydrolase, no gene assigned.

superpathway of NAD biosynthesis in eukaryotes
- H+: H + nicotinate: C6H4NO2 + 5-phospho-alpha-D-ribose 1-diphosphate: C5H8O14P3 → beta-nicotinate D-ribonucleotide: C11H12NO9P + diphosphate: HO7P2 in the CCO-CYTOSOL. Nicotinate D-ribonucleotide:pyrophosphate phosphoribosyltransferase, no gene assigned.

lotaustralin degradation
- lotaustralin: C11H19NO6 + H2O: H2O ⇌ (2R)-2-hydroxy-2-methylbutanenitrile: C5H9NO + beta-D-glucose: C6H12O6 in the CCO-CYTOSOL. RXN-9674, no gene assigned.

acyl-[acyl-carrier protein] thioesterase pathway
- an acyl-[acyl-carrier protein]: + H2O: H2O → a fatty acid: + a holo-[acyl-carrier protein]: in the CCO-CYTOSOL. RXN-7902, no gene assigned.

L-asparagine degradation III (mammalian)
- L-glutamate: C5H8NO4 + oxaloacetate: C4H2O5 → L-aspartate: C4H6NO4 + 2-oxoglutarate: C5H4O5 in the CCO-CYTOSOL. L-Aspartate:2-oxoglutarate aminotransferase, no gene assigned.

Benzoate degradation
- 3-carboxy-2,5-dihydro-5-oxofuran-2-acetate: C7H4O6 ⇌ H+: H + 3-carboxy-cis,cis-muconate: C7H3O6 in the CCO-CYTOSOL. 3-Carboxy-2,5-dihydro-5-oxofuran-2-acetate lyase (decyclizing), no gene assigned.

lipoprotein posttranslational modification
- a prolipoprotein: + an L-1-phosphatidyl-glycerol: ⇌ a diacylglycerol prolipoprotein: + sn-glycerol-1-phosphate: C3H7O6P in the CCO-CYTOSOL. RXN0-20, no gene assigned.

C4 photosynthetic carbon assimilation cycle, NAD-ME type
- L-aspartate: C4H6NO4 + 2-oxoglutarate: C5H4O5 ⇌ L-glutamate: C5H8NO4 + oxaloacetate: C4H2O5 in the CCO-CYTOSOL. L-Aspartate:2-oxoglutarate aminotransferase, no gene assigned.

L-phenylalanine degradation III
- 2-phenylethanol: C8H10O + NAD+: C21H26N7O14P2 ⇌ H+: H + phenylacetaldehyde: C8H8O + NADH: C21H27N7O14P2 in the CCO-CYTOSOL. Phenylethylalcohol:NAD+ oxidoreductase, no gene assigned.

Glycine, serine and threonine metabolism
- (1S,2R)-1-C-(indol-3-yl)glycerol 3-phosphate: C11H12NO6P + L-serine: C3H7NO3 ⇌ L-tryptophan: C11H12N2O2 + H2O: H2O + D-glyceraldehyde 3-phosphate: C3H5O6P in the CCO-CYTOSOL. L-Serine hydro-lyase (adding indoleglycerol-phosphate), no gene assigned.

fatty acid beta-oxidation I
- a trans-2-enoyl-CoA: + H2O: H2O → a (3S)-3-hydroxyacyl-CoA: in the CCO-CYTOSOL. (3S)-3-hydroxyacyl-CoA hydro-lyase, no gene assigned.

stachyose degradation
- stachyose: C24H42O21 + H2O: H2O ⇌ raffinose: C18H32O16 + alpha-D-galactose: C6H12O6 in the CCO-CYTOSOL. R03634, no gene assigned.

xanthine and xanthosine salvage
- xanthine: C5H4N4O2 + 5-phospho-alpha-D-ribose 1-diphosphate: C5H8O14P3 → XMP: C10H11N4O9P + diphosphate: HO7P2 in the CCO-CYTOSOL. XMP:pyrophosphate phosphoribosyltransferase, no gene assigned.

L-arginine biosynthesis III (via N-acetyl-L-citrulline)
- N-acetyl-L-citrulline: C8H14N3O4 + H2O: H2O ⇌ L-citrulline: C6H13N3O3 + acetate: C2H3O2 in the CCO-CYTOSOL. N-acetyl-L-citrulline amidohydrolase, no gene assigned.

spermidine biosynthesis I
- putrescine: C4H14N2 + S-adenosyl-L-methioninamine: C14H24N6O3S → H+: H + spermidine: C7H22N3 + S-methyl-5'-thioadenosine: C11H15N5O3S in the CCO-CYTOSOL. S-Adenosylmethioninamine:putrescine 3-aminopropyltransferase, no gene assigned.

L-isoleucine degradation I
- (E)-2-methylcrotonoyl-CoA: C26H38N7O17P3S + H2O: H2O → 2-methyl-3-hydroxybutyryl-CoA: C26H40N7O18P3S in the CCO-CYTOSOL. (2S,3S)-3-Hydroxy-2-methylbutanoyl-CoA hydro-liase, no gene assigned.
- 2-methylacetoacetyl-CoA: C26H38N7O18P3S + coenzyme A: C21H32N7O16P3S → propanoyl-CoA: C24H36N7O17P3S + acetyl-CoA: C23H34N7O17P3S in the CCO-CYTOSOL. Propanoyl-CoA:acetyl-CoA C-acyltransferase, no gene assigned.

phosphatidate metabolism, as a signaling molecule
- ATP: C10H12N5O13P3 + a 1,2-diacyl-sn-glycerol: ⇌ H+: H + a 1,2-diacyl-sn-glycerol 3-phosphate: + ADP: C10H12N5O10P2 in the CCO-CYTOSOL. 1,2-diacylglycerol kinase (ambiguous), no gene assigned.
- a 1,2-diacyl-sn-glycerol 3-diphosphate: + H2O: H2O ⇌ a 1,2-diacyl-sn-glycerol 3-phosphate: + phosphate: HO4P + H+: H in the CCO-CYTOSOL. 1,2-diacyl-sn-glycerol 3-phosphate phosphohydrolase, no gene assigned.

mevalonate degradation
- (R)-mevalonate: C6H11O4 + 2 NAD+: C21H26N7O14P2 + coenzyme A: C21H32N7O16P3S → (S)-3-hydroxy-3-methylglutaryl-CoA: C27H39N7O20P3S + 2 NADH: C21H27N7O14P2 + 2 H+: H in the CCO-CYTOSOL. (R)-Mevalonate:NAD+ oxidoreductase (CoA-acetylating), no gene assigned.

(aminomethyl)phosphonate degradation
- H2O: H2O + diphosphate: HO7P2 → H+: H + 2 phosphate: HO4P in the CCO-CYTOSOL. Pyrophosphate phosphohydrolase, no gene assigned.

L-methionine degradation III
- methionol: C4H10OS + NAD+: C21H26N7O14P2 ⇌ 3-methylthiopropanal: C4H8OS + NADH: C21H27N7O14P2 + H+: H in the CCO-CYTOSOL. RXN-7706, no gene assigned.

Starch and sucrose metabolism
- sucrose: C12H22O11 + H2O: H2O ⇌ alpha-D-glucose: C6H12O6 + beta-D-fructofuranose: C6H12O6 in the CCO-CYTOSOL. R06088, no gene assigned.
- a 1,4-alpha-D-glucan: + H2O: H2O ⇌ a 1,4-alpha-D-glucan: + maltopentaose: C30H52O26 in the CCO-CYTOSOL. 2,6-beta-D-Fructan fructanohydrolase, no gene assigned.

molybdenum cofactor biosynthesis
- an [L-cysteine desulfurase]: + L-cysteine: C3H7NO2S → an S-sulfanyl-[L-cysteine desulfurase]: + L-alanine: C3H7NO2 in the CCO-CYTOSOL. IscS, no gene assigned.

superpathway of hexuronide and hexuronate degradation
- 2-dehydro-3-deoxy-D-gluconate: C6H9O6 + ATP: C10H12N5O13P3 ⇌ H+: H + 2-dehydro-3-deoxy-D-gluconate-6-phosphate: C6H8O9P + ADP: C10H12N5O10P2 in the CCO-CYTOSOL. ATP:2-dehydro-3-deoxy-D-gluconate 6-phosphotransferase, no gene assigned.

superoxide radicals degradation
- 2 superoxide: O2 + 2 H+: H → hydrogen peroxide: H2O2 + oxygen: O2 in the CCO-CYTOSOL. Superoxide:superoxide oxidoreductase, no gene assigned.
- 2 hydrogen peroxide: H2O2 → 2 H2O: H2O + oxygen: O2 in the CCO-CYTOSOL. hydrogen-peroxide:hydrogen-peroxide oxidoreductase, no gene assigned.

melibiose degradation
- H2O: H2O + melibiose: C12H22O11 → alpha-D-galactose: C6H12O6 + beta-D-glucose: C6H12O6 in the CCO-CYTOSOL. alpha-D-Glucoside glucohydrolase, no gene assigned.

hyaluronan degradation
- hyaluronan: ⇌ 4-deoxy-beta-D-gluc-4-enuronosyl-(1,3)-N-acetyl-D-galactosamine: C14H20NO11 in the CCO-CYTOSOL. glucuronoglycosaminoglycan lyase, no gene assigned.

benzoyl-CoA degradation I (aerobic)
- 3-hydroxyadipyl-CoA: C27H39N7O20P3S + NAD+: C21H26N7O14P2 → H+: H + 3-oxoadipyl-CoA: C27H37N7O20P3S + NADH: C21H27N7O14P2 in the CCO-CYTOSOL. (S)-3-hydroxyacyl-CoA:NAD+ oxidoreductase, no gene assigned.
- 3-oxoadipyl-CoA: C27H37N7O20P3S + coenzyme A: C21H32N7O16P3S → succinyl-CoA: C25H35N7O19P3S + acetyl-CoA: C23H34N7O17P3S in the CCO-CYTOSOL. Succinyl-CoA:acetyl-CoA C-acyltransferase, no gene assigned.

superpathway of pyrimidine deoxyribonucleotides de novo biosynthesis (E. coli)
- CDP: C9H12N3O11P2 + a reduced NrdH glutaredoxin-like protein: → dCDP: C9H12N3O10P2 + an oxidized NrdH glutaredoxin-like protein: + H2O: H2O in the CCO-CYTOSOL. RIBONUCLEOSIDE-DIP-REDUCTII-RXN, no gene assigned.
- UDP: C9H11N2O12P2 + a reduced NrdH glutaredoxin-like protein: → dUDP: C9H11N2O11P2 + an oxidized NrdH glutaredoxin-like protein: + H2O: H2O in the CCO-CYTOSOL. RXN0-722, no gene assigned.

L-alanine biosynthesis III
- L-cysteine: C3H7NO2S + a protein sulfur acceptor: + H+: H ⇌ L-alanine: C3H7NO2 + a sulfurated [sulfur carrier]: in the CCO-CYTOSOL. IscS, no gene assigned.

docosahexaenoate biosynthesis I (lower eukaryotes)
- 3-oxo-docosapentaenoyl-CoA: C43H62N7O18P3S + NAD(P)H: + H+: H → 3-hydroxy-docosapentaenoyl-CoA: C43H64N7O18P3S + NAD(P)+: in the CCO-CYTOSOL. RXN-13443, no gene assigned.

L-ascorbate degradation II (bacterial, aerobic)
- H+: H + 3-keto-L-gulonate 6-phosphate: C6H8O10P → L-xylulose-5-phosphate: C5H9O8P + CO2: CO2 in the CCO-CYTOSOL. 3-dehydro-L-gulonate-6-phosphate carboxy-lyase, no gene assigned.

methylerythritol phosphate pathway II
- 2-C-methyl-D-erythritol-2,4-cyclodiphosphate: C5H10O9P2 + 2 a reduced ferredoxin: + H+: H → 1-hydroxy-2-methyl-2-(E)-butenyl 4-diphosphate: C5H9O8P2 + 2 an oxidized ferredoxin: + H2O: H2O in the CCO-CYTOSOL. (E)-4-hydroxy-3-methylbut-2-en-1-yl-diphosphate:oxidized ferredoxin oxidoreductase, no gene assigned.

sucrose biosynthesis II
- sucrose-6-phosphate: C12H21O14P + H2O: H2O ⇌ sucrose: C12H22O11 + phosphate: HO4P in the CCO-CYTOSOL. Sucrose-6-phosphate phosphohydrolase, no gene assigned.

canavanine biosynthesis
- O-ureidohomoserine: C5H11N3O4 + L-aspartate: C4H6NO4 + ATP: C10H12N5O13P3 ⇌ H+: H + canavaninosuccinate: C9H15N4O7 + AMP: C10H12N5O7P + diphosphate: HO7P2 in the CCO-CYTOSOL. RXN-10, no gene assigned.

glutathione biosynthesis
- L-cysteine: C3H7NO2S + L-glutamate: C5H8NO4 + ATP: C10H12N5O13P3 → H+: H + L-gamma-glutamylcysteine: C8H13N2O5S + phosphate: HO4P + ADP: C10H12N5O10P2 in the CCO-CYTOSOL. L-Glutamate:L-cysteine gamma-ligase (ADP-forming), no gene assigned.
- glycine: C2H5NO2 + L-gamma-glutamylcysteine: C8H13N2O5S + ATP: C10H12N5O13P3 → H+: H + glutathione: C10H16N3O6S + phosphate: HO4P + ADP: C10H12N5O10P2 in the CCO-CYTOSOL. gamma-L-Glutamyl-L-cysteine:glycine ligase (ADP-forming), no gene assigned.

salinosporamide A biosynthesis
- 5'-deoxy-5'-chloroadenosine: C10H12N5O3Cl + phosphate: HO4P ⇌ 5-chloro-5-deoxyribose 1-phosphate: C5H8O7PCl + adenine: C5H5N5 in the CCO-CYTOSOL. chloro-purine nucleoside phosphorylase, no gene assigned.

unsaturated, even numbered fatty acid beta-oxidation
- a (3R)-3-hydroxyacyl-CoA: ⇌ a trans-2-enoyl-CoA: + H2O: H2O in the CCO-CYTOSOL. rxn03874, no gene assigned.

sucrose degradation IV (sucrose phosphorylase)
- sucrose: C12H22O11 + phosphate: HO4P ⇌ beta-D-fructofuranose: C6H12O6 + alpha-D-glucose 1-phosphate: C6H11O9P in the CCO-CYTOSOL. disaccharide glucosyltransferase, no gene assigned.

2-oxoisovalerate decarboxylation to isobutanoyl-CoA
- an [apo BCAA dehydrogenase E2 protein] N6-dihydrolipoyl-L-lysine: + NAD+: C21H26N7O14P2 ⇌ an [apo BCAA dehydrogenase E2 protein] N6-lipoyl-L-lysine: + NADH: C21H27N7O14P2 + H+: H in the CCO-CYTOSOL. RXN-7719, no gene assigned.

ammonia assimilation cycle III
- ammonia: H3N + L-glutamate: C5H8NO4 + ATP: C10H12N5O13P3 → L-glutamine: C5H10N2O3 + ADP: C10H12N5O10P2 + phosphate: HO4P in the CCO-CYTOSOL. L-Glutamate:ammonia ligase (ADP-forming), no gene assigned.

L-leucine degradation I
- (S)-3-hydroxy-3-methylglutaryl-CoA: C27H39N7O20P3S → acetoacetate: C4H5O3 + acetyl-CoA: C23H34N7O17P3S in the CCO-CYTOSOL. (S)-3-Hydroxy-3-methylglutaryl-CoA acetoacetate-lyase, no gene assigned.

thiazole component of thiamine diphosphate biosynthesis I
- a [ThiI sulfur-carrier protein]-L-cysteine: + L-cysteine: C3H7NO2S → a [ThiI sulfur-carrier protein]-S-sulfanylcysteine: + L-alanine: C3H7NO2 in the CCO-CYTOSOL. RXN-9787, no gene assigned.

4-hydroxybenzoate biosynthesis III (plants)
- 3-(4-hydroxyphenyl)-3-hydroxy-propionyl-CoA: C30H40N7O19P3S ⇌ 4-coumaroyl-CoA: C30H38N7O18P3S + H2O: H2O in the CCO-CYTOSOL. RXN-11244, no gene assigned.

aldoxime degradation
- nicotinamide: C6H6N2O + H2O: H2O → H+: H + ammonia: H3N + nicotinate: C6H4NO2 in the CCO-CYTOSOL. Nicotinamide amidohydrolase, no gene assigned.

retinol biosynthesis
- a dietary all-trans-retinyl ester: + H2O: H2O ⇌ all-trans-retinol: C20H30O + a long-chain fatty acid: in the CCO-CYTOSOL. RXN-12579, no gene assigned.

formaldehyde assimilation I (serine pathway)
- formaldehyde: CH2O + tetrahydrofolate: C19H21N7O6 → 5,10-methylenetetrahydrofolate: C20H21N7O6 + H2O: H2O in the CCO-CYTOSOL. formaldehyde thf binding, no gene assigned.

ethylene biosynthesis III (microbes)
- 2 oxygen: O2 + 2 Fe2+: Fe → 2 superoxide: O2 + 2 Fe3+: Fe in the CCO-CYTOSOL. RXN-12541, no gene assigned.

pyridoxal 5'-phosphate biosynthesis II
- D-ribose 5-phosphate: C5H9O8P + D-glyceraldehyde 3-phosphate: C3H5O6P + L-glutamine: C5H10N2O3 → H+: H + pyridoxal 5'-phosphate: C8H8NO6P + L-glutamate: C5H8NO4 + phosphate: HO4P + 3 H2O: H2O in the CCO-CYTOSOL. D-ribose 5-phosphate,D-glyceraldehyde 3-phosphate pyridoxal 5'-phosphate-lyase, no gene assigned.

Cysteine and methionine metabolism
- 2 H+: H + ammonia: H3N + 2-oxobutanoate: C4H5O3 + succinate: C4H4O4 ⇌ O-succinyl-L-homoserine: C8H12NO6 + H2O: H2O in the CCO-CYTOSOL. O-Succinyl-L-homoserine succinate-lyase (adding cysteine), no gene assigned.

L-rhamnose degradation II
- L-rhamnose: ⇌ L-rhamnofuranose: C6H12O5 in the CCO-CYTOSOL. rxn01762, no gene assigned.

pyridine nucleotide cycling (plants)
- H2O: H2O + NAD+: C21H26N7O14P2 → 2 H+: H + beta-nicotinamide D-ribonucleotide: C11H14N2O8P + AMP: C10H12N5O7P in the CCO-CYTOSOL. NAD+ phosphohydrolase, no gene assigned.
- beta-nicotinamide D-ribonucleotide: C11H14N2O8P + H2O: H2O → D-ribose 5-phosphate: C5H9O8P + H+: H + nicotinamide: C6H6N2O in the CCO-CYTOSOL. Nicotinamide D-ribonucleotide phosphoribohydrolase, no gene assigned.

Arginine and proline metabolism
- L-ornithine: C5H13N2O2 + carbamoyl-phosphate: CH2NO5P ⇌ H+: H + L-citrulline: C6H13N3O3 + phosphate: HO4P in the CCO-CYTOSOL. Carbamoyl-phosphate:L-ornithine carbamoyltransferase, no gene assigned.

L-glutamate degradation V (via hydroxyglutarate)
- butanoyl-CoA: C25H38N7O17P3S + acetate: C2H3O2 → n-butanoate: C4H7O2 + acetyl-CoA: C23H34N7O17P3S in the CCO-CYTOSOL. Butanoyl-CoA:acetate CoA-transferase, no gene assigned.

5-oxo-L-proline metabolism
- a 5-oxoprolyl-peptide: + H2O: H2O ⇌ a peptide: + 5-oxoproline: C5H6NO3 in the CCO-CYTOSOL. 5-oxoprolyl-peptidase, no gene assigned.

Nicotinate and nicotinamide metabolism
- H2O: H2O + NAD+: C21H26N7O14P2 → H+: H + ADP-D-ribose: C15H21N5O14P2 + nicotinamide: C6H6N2O in the CCO-CYTOSOL. NAD+ glycohydrolase, no gene assigned.

actinorhodin biosynthesis
- a (1'-hydroxy-3',5'-dioxo-2'-(3''-oxobutanoyl)cyclohexyl)-3,5-dioxohexanethioate-[PKS-acp]: + NADPH: C21H26N7O17P3 ⇌ a (1',5'-dihydroxy-3'-oxo-2'-(3''-oxobutanoyl)cyclohexyl)-3,5-dioxohexanethioate-[PKS-acp]: + NADP+: C21H25N7O17P3 in the CCO-CYTOSOL. RXN1A0-6303, no gene assigned.

icosapentaenoate biosynthesis V (8-desaturase, lower eukaryotes)
- 3-oxo-eicosatrienoyl-CoA: C41H62N7O18P3S + NAD(P)H: + H+: H ⇌ 3-hydroxy-eicosatrienoyl-CoA: C41H64N7O18P3S + NAD(P)+: in the CCO-CYTOSOL. RXN-12994, no gene assigned.

thiamine diphosphate biosynthesis III (Staphylococcus)
- thiamin phosphate: C12H16N4O4PS + H2O: H2O → thiamin: C12H17N4OS + phosphate: HO4P in the CCO-CYTOSOL. thiamin phosphatase, extracellular, no gene assigned.

L-selenocysteine biosynthesis II (archaea and eukaryotes)
- H+: H + tRNAsec: + L-serine: C3H7NO3 + ATP: C10H12N5O13P3 ⇌ L-seryl-tRNAsec: + diphosphate: HO7P2 + AMP: C10H12N5O7P in the CCO-CYTOSOL. RXN0-2161, no gene assigned.

superpathway of guanine and guanosine salvage
- guanine: C5H5N5O + 5-phospho-alpha-D-ribose 1-diphosphate: C5H8O14P3 → GMP: C10H12N5O8P + diphosphate: HO7P2 in the CCO-CYTOSOL. GMP:pyrophosphate phosphoribosyltransferase, no gene assigned.

superpathway of (R,R)-butanediol biosynthesis
- (S)-2-acetolactate: C5H7O4 + an oxidized electron acceptor: + H+: H → diacetyl: C4H6O2 + CO2: CO2 + a reduced electron acceptor: in the CCO-CYTOSOL. RXN-6081, no gene assigned.
- H+: H + (S)-2-acetolactate: C5H7O4 → (R)-acetoin: C4H8O2 + CO2: CO2 in the CCO-CYTOSOL. (2S)-2-hydroxy-2-methyl-3-oxobutanoate carboxy-lyase [(3R)-3-hydroxybutan-2-one-forming], no gene assigned.

trehalose degradation I (low osmolarity)
- trehalose 6-phosphate: C12H21O14P + H2O: H2O → beta-D-glucose 6-phosphate: C6H11O9P + beta-D-glucose: C6H12O6 in the CCO-CYTOSOL. alpha,alpha-Trehalose-6-phosphate phosphoglucohydrolase, no gene assigned.

UREA CYCLE
- 2 ATP: C10H12N5O13P3 + bicarbonate: CHO3 + ammonia: H3N ⇌ 2 ADP: C10H12N5O10P2 + phosphate: HO4P + carbamoyl-phosphate: CH2NO5P + H+: H in the CCO-CYTOSOL. rxn07456, no gene assigned.

lactose degradation III
- H2O: H2O + lactose: C12H22O11 → beta-D-galactose: C6H12O6 + beta-D-glucose: C6H12O6 in the CCO-CYTOSOL. Lactase, no gene assigned.

L-lysine biosynthesis III
- H+: H + (S)-2,3,4,5-tetrahydrodipicolinate: C7H7NO4 + H2O: H2O → L-alpha-amino-epsilon-keto-pimelate: C7H10NO5 in the CCO-CYTOSOL. rxn03012, no gene assigned.

NAD salvage pathway II (PNC IV cycle)
- beta-nicotinamide D-ribonucleotide: C11H14N2O8P + H2O: H2O → H+: H + ammonia: H3N + beta-nicotinate D-ribonucleotide: C11H12NO9P in the CCO-CYTOSOL. Nicotinamide-D-ribonucleotide amidohydrolase, no gene assigned.

ethylene biosynthesis I (plants)
- ATP: C10H12N5O13P3 + L-methionine: C5H11NO2S + H2O: H2O ⇌ phosphate: HO4P + diphosphate: HO7P2 + S-adenosyl-L-methionine: C15H23N6O5S in the CCO-CYTOSOL. ATP:L-methione S-adenosyltransferase, no gene assigned.